bin1 (pavan-kumar-s/community_modelling): cis-genanyl-CoA degradation
Organism: an organism or community that the file does not name
4 reactions and 1 gene.

1. 3-hydroxy-3-(4-methylpent-3-en-1-yl)glutaryl-CoA acetate-lyase (7-methyl-3-oxooct-6-enoyl-CoA-forming) (rxn07879_c0), EC 4.1.3.4
   3-Hydroxy-3-(4-methylpent-3-en-1-yl)glutaryl-CoA <-> Acetate + 7-Methyl-3-oxo-6-octenoyl-CoA  (cytosol)
   KEGG R08090; MetaNetX MNXR111669

2. Acetate:CoA ligase (AMP-forming) (rxn00175_c0), EC 6.2.1.1
   ATP + CoA + Acetate -> PPi + H+ + AMP + Acetyl-CoA  (cytosol)
   Genes: NODE_7_82028_80073
   KEGG R00235; MetaNetX MNXR95413

3. ATP:acetate adenylyltransferase (rxn00226_c0), EC 6.2.1.1
   ATP + Acetate -> PPi + Acetyl adenylate  (cytosol)
   Genes: NODE_7_82028_80073
   KEGG R00316; MetaNetX MNXR105307

4. acetyl adenylate:CoA acetyltransferase (rxn00176_c0), EC 6.2.1.1
   CoA + Acetyl adenylate -> H+ + AMP + Acetyl-CoA  (cytosol)
   Genes: NODE_7_82028_80073
   KEGG R00236; MetaNetX MNXR105304